SRR9205961.asm1 (Gibbons-Lab/2021_microbiome_course_data), a genome-scale metabolic model of an organism or community that the file does not name: subsystems with one or two reactions
The model file names no subsystems; reactions are grouped by the subsystem or pathway that their identifiers have in BiGG, VMH, KEGG or MetaCyc, so a group may be only a fragment of its pathway.

Alternate Carbon
- H+ + L-Lactaldehyde + NADPH <=> 1,3-Propanediol + NADP+ in the cytosol. 1,3-propanediol dehydrogenase, encoded by k141_37_53.
- D-Mannose <=> D-Glucose in the cytosol. Manose epimerase, no gene assigned.

Pantothenate and CoA biosynthesis
- 2-Dehydropantoate <=> 3-Methyl-2-oxobutanoate + Formaldehyde in the cytosol. 2-dehydropantoate formaldehyde-lyase (3-methyl-2-oxobutanoate-forming) (EC 2.1.2.11, 4.1.2.12), encoded by k141_65_16.
- Beta-Alanine + ATP + (R)-Pantoate => AMP + H+ + (R)-Pantothenate + Diphosphate in the cytosol. Pantoate---beta-alanine ligase (EC 6.3.2.1), encoded by k141_37_94.

Urea cycle and metabolism of amino groups
- 4-Aminobutanal + H2O + NADP+ <=> 4-Aminobutanoate + 2 H+ + NADPH in the cytosol. 4-Aminobutyraldehyde:NAD+ oxidoreductase (EC 1.2.1.3), no gene assigned.

Transport of unknown mechanism
- 4-Aminobenzoate [cytosol] <=> 4-Aminobenzoate [extracellular space]. 4 Aminobenzoate mitochondrial transport via diffusion, no gene assigned.
- Isobutanol [cytosol] => Isobutanol [extracellular space]. IBTOLt, no gene assigned.

PHB byosynthesis
- Acetoacetyl-CoA + H+ + NADPH <=> (R)-3-Hydroxybutyryl-CoA + NADP+ in the cytosol. Acetoacetyl CoA reductase (EC 1.1.1.36), encoded by k141_45_57.

Aminosugars metabolism
- N-Acetyl-D-glucosamine 6-phosphate <=> N-Acetyl-D-glucosamine 1-phosphate in the cytosol. Phosphoacetylglucosamine mutase (EC 5.4.2.3), no gene assigned.

Alternate Carbon, Butanediol Metabolism
- R Acetoin + CoA + NAD+ => Acetaldehyde + Acetyl-CoA + H+ + NADH in the cytosol. Acetoin dehydrogenase, encoded by k141_55_172.

Amino acid metabolism: Cysteine and Methionine metabolism
- O Acetyl L homoserine + Hydrogen sulfide => Acetate + L-Homocysteine + H+ in the cytosol. O-aceytlhomoserine thiol lyase, encoded by k141_55_126.

IMP Biosynthesis
- 5-amino-1-(5-phospho-D-ribosyl)imidazole + CO2 <=> 5-amino-1-(5-phospho-D-ribosyl)imidazole-4-carboxylate + H+ in the cytosol. Phosphoribosylaminoimidazole carboxylase (EC 4.1.1.21), encoded by k141_1_21 or k141_1_22 or (k141_1_21 and k141_1_22).

Glycerolipid metabolism
- D-Glyceraldehyde + H+ + NADPH <=> Glycerol + NADP+ in the cytosol. Alcohol dehydrogenase  glycerol  NADP (EC 1.1.1.2, 1.1.1.21, 1.1.1.372, 1.1.1.72), encoded by k141_1_87 or k141_42_43 or k141_61_280.

Ubiquinone Biosynthesis
- 2-Demethylmenaquinone 8 + S-Adenosyl-L-methionine + H+ => S-Adenosyl-L-homocysteine + Menaquinol 8 in the cytosol. S-adenosylmethione:2-demthylmenaquinone methyltransferase (menaquinone 8), encoded by k141_61_88.

beta-Alanine metabolism
- L-Carnosine + H2O => Beta-Alanine + L-Histidine in the cytosol. Nalpha-(beta-alanyl)-L-histidine hydrolase IR, encoded by k141_47_56 or k141_55_20 or k141_65_44.
- Beta-Alanine + Pyruvate <=> L-Alanine + Malonate semialdehyde in the cytosol. B alanine pyruvate aminotransferase (EC 2.6.1.18), no gene assigned.

Cofactor and Prosthetic Group Biosynthesis, Pantothenate and CoA Biosynthesis
- ATP + H+ + Pantetheine 4'-phosphate => Dephospho-CoA + Diphosphate in the cytosol. ATP:pantetheine-4'-phosphate adenylyltransferase (EC 2.7.7.3), encoded by k141_49_53.

Sulfur metabolism
- Adenosine 5'-phosphosulfate + Reduced thioredoxin => AMP + 2 H+ + Sulfite + Oxidized thioredoxin in the cytosol. Adenosine 5'-phosphosulfate reductase; (EC 1.8.4.10), encoded by k141_55_36.
- Methanethiol + 3 H2O + 3 NADP+ <=> 4 H+ + Methanesulfonate + 3 NADPH in the cytosol. Metanesulfonate reductase  NADPH2 (EC 1.8.2.2), no gene assigned.

Urea cycle/amino group metabolism
- L-Arginine + H2O => Ornithine + Urea in the cytosol. Arginase (EC 3.5.3.1), encoded by k141_1_181.

Nicotinate and nicotinamide metabolism
- L-Aspartate + NAD+ => 2 H+ + Iminoaspartate + NADH in the cytosol. L-aspartate oxidase (EC 1.4.1.21), encoded by k141_62_375.
- L-Aspartate + NADP+ => 2 H+ + Iminoaspartate + NADPH in the cytosol. L-aspartate oxidase (EC 1.4.1.21), encoded by k141_62_375.

Cell Envelope Biosynthesis, Cellulose Metabolism
- Cellobiose + H2O => 2 D-Glucose in the periplasm. Beta glucosidase  periplasmic, encoded by k141_62_255.

ROS Detoxification
- 2 Hydrogen peroxide => 2 H2O + O2 in the cytosol. Catalase (EC 1.11.1.21, 1.11.1.6), encoded by k141_61_77 or k141_65_54.
- 2 H+ + 2 Superoxide anion => Hydrogen peroxide + O2 in the cytosol. Superoxide dismutase (EC 1.15.1.1), encoded by k141_15_7.

Other Amino Acid Metabolism
- Choline + NAD+ => Betaine aldehyde + H+ + NADH in the cytosol. Choline dehydrogenase (EC 1.1.1.1), encoded by k141_1_87 or k141_61_280.

Other function
- Choline + FAD => Betaine aldehyde + FADH2 in the cytosol. Choline dehydrogenase  FAD dependent (EC 1.1.99.1), encoded by k141_61_280.

Membrane bioenergetics
- 2 H+ [cytosol] + Menaquinol 7 [cytosol] + 0.5 O2 [cytosol] => H2O [cytosol] + 2 H+ [extracellular space] + Menaquinone 7 [cytosol]. Menaquinol oxidase  71 protons, encoded by k141_1_145 or (k141_1_145 and k141_1_146).

Energy Metabolism
- FADH2 + Menaquinone 8 => FAD + Menaquinol 8 in the cytosol. Menaquinone:FAD oxidoreductase, encoded by k141_66_113 or (k141_66_112 and k141_66_113).
- Hydrogen [cytosol] + 2 H+ [cytosol] + Menaquinone 8 [cytosol] => 2 H+ [extracellular space] + Menaquinol 8 [cytosol]. Hydrogenase (menaquinone8: 2 protons), encoded by k141_9_55.

Cholesterol metabolism
- Farnesyl diphosphate + Isopentenyl diphosphate => Geranylgeranyl diphosphate + Diphosphate in the cytosol. Farnesyltranstransferase (EC 2.5.1.29), encoded by k141_16_15 or k141_61_195 or k141_62_117.

Glucan Metabolism
- Beta-1,3/1,4-glucan (Barley, n=4, Glc beta1->3,4 Glc) + 3 H2O => 4 D-Glucose in the cytosol. Glucan hydrolysis by beta-1,4- and beta-1,3 glucosidase, encoded by k141_59_69 or k141_62_255.
- Beta-1,3/1,4-glucan (Barley, n=6, Glc beta1->3,4 Glc) + 5 H2O => 6 D-Glucose in the cytosol. Glucan hydrolysis by beta-1,4- and beta-1,3 glucosidase, encoded by k141_59_69 or k141_62_255.

Putative Transporters
- 4-Aminobutanoate [cytosol] + L-Glutamate [extracellular space] <=> 4-Aminobutanoate [extracellular space] + L-Glutamate [cytosol]. 4-aminobutyrate/glutamate antiport, encoded by k141_11_35.

Glyoxylate Metabolism
- Glyoxylate + H+ + NADH => Glycolate + NAD+ in the cytosol. Glycolate dehydrogenase (NAD) (EC 1.1.1.26, 1.1.1.29, 1.1.1.79), encoded by k141_30_55.

Photorespiration/Glyoxylate Degredation
- Glyoxylate + H+ + NADH + Ammonium => Glycine + H2O + NAD+ in the cytosol. Gylcine dehydrogenase (deamidating), encoded by k141_47_60.

Glutathione metabolism
- 2 Reduced glutathione + Hydrogen peroxide => Oxidized glutathione + 2 H2O in the cytosol. Glutathione peridoxase (EC 1.11.1.9), encoded by k141_55_153 or k141_62_121.

Teichoic acid biosynthesis
- All trans Hexaprenyl diphosphate + Isopentenyl diphosphate => All-trans-Heptaprenyl diphosphate + Diphosphate in the cytosol. Trans-hexaprenyltranstransferase (EC 2.5.1.-), encoded by k141_61_195.

Sulfite metabolism
- Mercaptopyruvate + Sulfite => Pyruvate + Thiosulfate in the cytosol. 3-Mercaptopyruvate:Cyanide Sulfurtransferase, no gene assigned.

Citrate cycle (TCA cycle)
- Isocitrate + NAD+ <=> 2-Oxoglutarate + CO2 + NADH in the cytosol. Isocitrate dehydrogenase (NAD) (EC 1.1.1.286, 1.1.1.41), encoded by k141_18_28.

Fatty acid elongation
- Acetyl-CoA + 20 H+ + 7 Malonyl CoA + 14 NADPH => 7 CO2 + 8 CoA + 6 H2O + Hexadecanoate (n-C16:0) + 14 NADP+ in the cytosol. B-ketoacyl synthetase (palmitate, n-C16:0) (EC 2.3.1.41, 2.3.1.85), encoded by (k141_11_24 and k141_22_54) or (k141_22_54 and k141_37_164 and k141_45_57) or (k141_11_24 and k141_22_54 and k141_37_164 and k141_45_57 and k141_61_90).

Laminarine Metabolism
- H2O + Laminaribiose => 2 D-Glucose in the cytosol. Laminaribiase, encoded by k141_59_69 or k141_62_255.

Lysine metabolism
- L-Lysine <=> D-Lysine in the cytosol. Lysine racemase (EC 5.1.1.5, 5.1.1.9), encoded by k141_59_41.

Mannan Metabolism
- H2O + Mannotriose (beta-1,4) => D-Mannose + Mannobiose (beta-1,4) in the cytosol. Mannase, encoded by k141_10_17.
- H2O + Mannobiose (beta-1,4) => 2 D-Mannose in the cytosol. Mannase, encoded by k141_10_17.

Cofactor and Prosthetic Group Biosynthesis, Terpenoid backbone biosynthesis
- 2-C-methyl-D-erythritol 4-phosphate + CTP + H+ => 4-(cytidine 5'-diphospho)-2-C-methyl-D-erythritol + Diphosphate in the cytosol. 2-C-methyl-D-erythritol 4-phosphate cytidylyltransferase, encoded by k141_37_101.

Inositol phosphate metabolism
- D-Glucose 6-phosphate => 1D-myo-Inositol 1-phosphate in the cytosol. Myo Inositol 1 phosphate synthase (EC 5.5.1.4), no gene assigned.

Cofactor biosynthesis: Folate biosynthesis
- 2 H+ + 5,10-Methylenetetrahydrofolate + NADPH => 5-Methyltetrahydrofolate + NADP+ in the cytosol. 5, 10 methylenetetrahydrofolate reductase NADPH (EC 1.5.1.20), encoded by k141_49_139 or k141_49_140.

Other
- H+ + Ammonia <=> Ammonium in the cytosol. Ammomnium proton dissociation, spontaneous (no gene).

NO3 transport
- Nitrate [extracellular space] <=> Nitrate [cytosol]. Nitrate transport, extracellular, no gene assigned.

Biomass and maintenance functions
- ATP + H2O => ADP + H+ + Phosphate in the cytosol. Nucleoside-triphosphatase (ATP) (EC 3.6.1.15, 3.6.1.3, 3.6.1.5, 3.6.1.8, 3.6.3.1, 3.6.3.10, 3.6.3.11, 3.6.3.12, 3.6.3.14, 3.6.3.15, 3.6.3.16, 3.6.3.17, 3.6.3.18, 3.6.3.19, 3.6.3.2, 3.6.3.20, 3.6.3.21, 3.6.3.22, 3.6.3.23, 3.6.3.24, 3.6.3.25, 3.6.3.26, 3.6.3.27, 3.6.3.28, 3.6.3.29, 3.6.3.3, 3.6.3.30, 3.6.3.31, 3.6.3.32, 3.6.3.33, 3.6.3.34, 3.6.3.35, 3.6.3.36, 3.6.3.37, 3.6.3.38, 3.6.3.39, 3.6.3.4, 3.6.3.40, 3.6.3.41, 3.6.3.42, 3.6.3.43, 3.6.3.44, 3.6.3.46, 3.6.3.47, 3.6.3.48, 3.6.3.49, 3.6.3.5, 3.6.3.50, 3.6.3.51, 3.6.3.52, 3.6.3.53, 3.6.3.54, 3.6.3.6, 3.6.3.7, 3.6.3.8, 3.6.3.9, 3.6.4.1, 3.6.4.10, 3.6.4.11, 3.6.4.12, 3.6.4.13, 3.6.4.2, 3.6.4.3, 3.6.4.4, 3.6.4.5, 3.6.4.6, 3.6.4.7, 3.6.4.8, 3.6.4.9), encoded by k141_62_144 or k141_66_59.
- ATP + H2O => ADP + H+ + Phosphate in the cytosol. ATP maintenance requirement (EC 3.6.1.15, 3.6.1.3, 3.6.1.5), no gene assigned.

Nitrite metabolism
- Nitrate + Reduced thioredoxin => H2O + Nitrite + Oxidized thioredoxin in the cytosol. NTRARz, encoded by k141_62_121.

Ubiquinone and other terpenoid-quinone biosynthesis
- All-trans-Heptaprenyl diphosphate + Isopentenyl diphosphate => All-trans-Octaprenyl diphosphate + Diphosphate in the cytosol. R05611, no gene assigned.

Vitamin B6 metabolism
- 2-Oxoglutarate + Pyridoxamine 5'-phosphate => D-Glutamate + Pyridoxal 5'-phosphate in the cytosol. P52O, no gene assigned.

Gluconeogenesis
- H+ + Lipoamide + Pyruvate => S-Acetyldihydrolipoamide + CO2 in the cytosol. Pyruvate dehydrogenase (lipoamide) (EC 1.2.4.1), encoded by k141_55_172.
- S-Acetyldihydrolipoamide + CoA <=> Acetyl-CoA + Dihydrolipoamide in the cytosol. Pyruvate dehydrogenase (dihydrolipoamide) reversible (EC 2.3.1.12, 2.3.1.168), no gene assigned.

Aromatic Compounds Degradation, Phenylacetyl CoA Catabolom
- H2O + Phenethylamine + Pyrroloquinoline-quinone => Ammonium + Phenylacetaldehyde + Reduced pyrroloquinoline-quinone in the periplasm. Phenethylamine pqq  oxidoreductase  deaminating, no gene assigned.

Vitamins and Cofactor Biosynthesis
- D-4'-Phosphopantothenate + CTP + L-Cysteine => N-((R)-4-Phosphopantothenoyl)-L-cysteine + CDP + H+ + Phosphate in the cytosol. Phosphopantothenate-cysteine ligase (EC 6.3.2.5), encoded by k141_62_393.

CoA Biosynthesis
- D-4'-Phosphopantothenate + ATP + L-Cysteine => N-((R)-4-Phosphopantothenoyl)-L-cysteine + AMP + H+ + Diphosphate in the cytosol. 4'-Phosphopantothenate:L-cysteine ligase (EC 6.3.2.5), encoded by k141_62_393.

Translation
- Alpha-D-Ribose 5-phosphate + Uracil => H2O + Pseudouridine 5 phosphate in the cytosol. Pseudouridylate synthase, encoded by k141_62_16.

PEP-dependent transporter
- Phosphoenolpyruvate [cytosol] + D-Sorbitol [extracellular space] => Pyruvate [cytosol] + D-Sorbitol 6-phosphate [cytosol]. D-sorbitol transport via PEP:Pyr PTS, encoded by k141_45_62.

Glycogen and sucrose metabolism
- D-Fructose 6-phosphate + UDPglucose => H+ + Sucrose 6-phosphate + UDP in the cytosol. Sucrose phosphate synthase (EC 2.4.1.14), encoded by k141_62_149.

Thiamine metabolism
- ATP + Thiamin => AMP + H+ + Thiamine diphosphate in the cytosol. Thiamine diphosphokinase (EC 2.7.6.2), no gene assigned.

Tryptophan metabolism
- 2-Oxoglutarate + L-Tryptophan <=> L-Glutamate + Indolepyruvate in the cytosol. Tryptophan transaminase (EC 2.6.1.27), encoded by k141_1_157 or k141_30_30.

Aminosugar metabolism
- H2O + UDP-N-acetyl-D-glucosamine <=> N-Acetyl-D-mannosamine + H+ + UDP in the cytosol. UDP-N-acetyl-D-glucosamine 2-epimerase (Hydrolysis) (EC 3.2.1.183, 5.1.3.14, 5.1.3.7), encoded by k141_61_157 or k141_62_51.
- UDP-N-acetyl-D-glucosamine <=> UDP-N-acetyl-D-galactosamine in the cytosol. UDP-N-acetylglucosamine 4-epimerase (EC 5.1.3.2, 5.1.3.7), encoded by k141_42_70 or k141_62_51.

Peptidoglycan Metabolism
- Undecaprenyl-diphospho-N-acetylmuramoyl-L-alanyl-gamma-D-glutamyl-L-lysyl-D-alanyl-D-alanine + UDP-N-acetyl-D-glucosamine => H+ + Undecaprenyl-diphospho-N-acetylmuramoyl-(N-acetylglucosamine)-L-alanyl-gamma-D-glutamyl-L-lysyl-D-alanyl-D-alanine + UDP in the cytosol. UDP-N-acetylglucosamine-N-acetylmuramyl-(pentapeptide)pyrophosphoryl-undecaprenol N-acetylglucosamine transferase (EC 2.4.1.227), encoded by k141_61_214.